One subsystem of Lactobacillus reuteri TD1 (Tjmoutinho/Lactobacillus), a genome-scale metabolic model of Limosilactobacillus reuteri TD1: 12 reactions and 13 genes.
The model file names no subsystems; reactions are grouped by the subsystem or pathway that their identifiers have in BiGG, VMH, KEGG or MetaCyc, so a group may be only a fragment of its pathway.

1. CDP-3,6-dideoxy-D-glucose 2-epimerase, EC 5.1.3.10
   CDPparatose <=> CDPtyvelose  (cytosol)
   Genes: 1358027_._3_._peg_._1474 or 1358027_._3_._peg_._319

2. N-Acetyl-D-glucosamine 1-phosphate 1,6-phosphomutase, EC 5.4.2.3
   N-Acetyl-D-glucosamine 6-phosphate <=> N-Acetyl-D-glucosamine1-phosphate  (cytosol)
   Genes: 1358027_._3_._peg_._115 or 1358027_._3_._peg_._183

3. UTP:N-acetyl-alpha-D-glucosamine-1-phosphate uridylyltransferase, EC 2.7.7.23
   UTP + N-Acetyl-D-glucosamine1-phosphate <=> PPi + UDP-N-acetylglucosamine  (cytosol)
   Genes: 1358027_._3_._peg_._225 and 1358027_._3_._peg_._225

4. UDP-N-acetyl-D-glucosamine 2-epimerase, EC 3.2.1.183, 5.1.3.14
   H2O + UDP-N-acetylglucosamine => UDP + N-Acetyl-D-mannosamine  (cytosol)
   Genes: 1358027_._3_._peg_._1474 or 1358027_._3_._peg_._319

5. UDP-N-acetyl-D-glucosamine 4-epimerase, EC 5.1.3.2, 5.1.3.7
   UDP-N-acetylglucosamine <=> UDP-N-acetyl-D-galactosamine  (cytosol)
   Genes: 1358027_._3_._peg_._346

6. UDP-N-acetyl-D-glucosamine 2-epimerase, EC 5.1.3.14
   UDP-N-acetylglucosamine <=> UDP-N-acetyl-D-mannosamine  (cytosol)
   Genes: 1358027_._3_._peg_._1474 or 1358027_._3_._peg_._319

7. Phosphoenolpyruvate:UDP-N-acetyl-D-glucosamine 1-carboxyvinyl-transferase, EC 2.5.1.7
   UDP-N-acetylglucosamine + Phosphoenolpyruvate <=> Phosphate + UDP-N-acetylglucosamine enolpyruvate  (cytosol)
   Genes: 1358027_._3_._peg_._236 or 1358027_._3_._peg_._491

8. UDP-N-acetylmuramate:NADP+ oxidoreductase, EC 1.1.1.158, 1.3.1.98
   NADP + UDP-MurNAc <=> NADPH + H+ + UDP-N-acetylglucosamine enolpyruvate  (cytosol)
   Genes: 1358027_._3_._peg_._417

9. Acetyl-CoA:D-glucosamine-1-phosphate N-acetyltransferase, EC 2.3.1.157
   Acetyl-CoA + D-Glucosamine1-phosphate => CoA + H+ + N-Acetyl-D-glucosamine1-phosphate  (cytosol)
   Genes: 1358027_._3_._peg_._225 and 1358027_._3_._peg_._225

10. ATP:D-galacturonate 1-phosphotransferase, EC 2.7.1.44
   ATP + D-Galacturonate <=> ADP + H+ + D-Galacturonate 1-phosphate  (cytosol)
   Genes: 1358027_._3_._peg_._1301

11. D-Glucosamine 1-phosphate 1,6-phosphomutase, EC 5.4.2.10
   D-Glucosamine1-phosphate <=> D-Glucosamine phosphate  (cytosol)
   Genes: 1358027_._3_._peg_._386 or 1358027_._3_._peg_._423

12. D-glucosamine-6-phosphate aminohydrolase (ketol isomerizing), EC 3.5.99.6
   H2O + D-Glucosamine phosphate => NH3 + D-fructose-6-phosphate  (cytosol)
   Genes: 1358027_._3_._peg_._1067

Genes: 1358027_._3_._peg_._1474, 1358027_._3_._peg_._319, 1358027_._3_._peg_._346, 1358027_._3_._peg_._115, 1358027_._3_._peg_._183, 1358027_._3_._peg_._1067, 1358027_._3_._peg_._417, 1358027_._3_._peg_._236, 1358027_._3_._peg_._491, 1358027_._3_._peg_._225, 1358027_._3_._peg_._1301, 1358027_._3_._peg_._386, 1358027_._3_._peg_._423

Subsystem: Amino sugar and nucleotide sugar metabolism